Pathway: Phosphonate and phosphinate metabolism - Proteus mirabilis CYPV1
KEGG pathway pvl00440
Organism: Proteus mirabilis CYPV1 (Prokaryotes > Bacteria > Enterobacteria > Proteus)
Derived from the reference map by orthology, which does not show that the pathway is active here.
Only part of this genome's gene assignments is listed here.
Class: Metabolism > Metabolism of other amino acids

Natural products containing carbon-phosphorous bonds, so-called C-P compounds, are derivatives of phosphonate and phosphinate with substitution of alkyl group for hydrogen of phosphorus-hydrogen bonds. C-P compounds have been found in many organisms, but only protists and bacteria, mostly Actinobacteria, have biosynthetic capacity. A common reaction in the biosynthetic pathway is C-P bond forming reaction from phosphoenolpyruvate (PEP) to phosphonopyruvate (PnPy) catalyzed by PEP phosphomutase. 2-Aminoethylphosphonate (AEP) is the most abundant C-P compound in the natural world. AEP derivatives include phosphonoprotein, phosphonoglycan, and phosphonolipid. Other known C-P compounds are bioactive substances used in medicine (antibiotics) and agriculture (herbicide) such as fosfomycin, FR-33289, rhizocticin, and bialaphos.

## Reactions
Phosphonoacetaldehyde => Acetaldehyde. Phosphonoacetaldehyde + H2O <=> Acetaldehyde + Orthophosphate (R00747, EC 3.11.1.1). Catalysed by phosphonoacetaldehyde hydrolase: AOB99_16870.
alpha-D-Ribose 1,2-cyclic phosphate 5-phosphate => D-Ribose 1,5-bisphosphate. alpha-D-Ribose 1,2-cyclic phosphate 5-phosphate + H2O <=> D-Ribose 1,5-bisphosphate (R10205, EC 3.1.4.55). Catalysed by phosphoribosyl 1,2-cyclic phosphate phosphodiesterase: AOB99_16075.
alpha-D-Ribose 1,2-cyclic phosphate 5-phosphate => D-Ribose 2,5-bisphosphate. alpha-D-Ribose 1,2-cyclic phosphate 5-phosphate + H2O <=> D-Ribose 2,5-bisphosphate (R10972, EC 3.1.4.57). Catalysed by phosphoribosyl 1,2-cyclic phosphate 1,2-diphosphodiesterase: AOB99_13045.
D-Ribose 2,5-bisphosphate => D-Ribose 5-phosphate. D-Ribose 2,5-bisphosphate + H2O <=> D-Ribose 5-phosphate + Orthophosphate (R10973, EC 3.1.4.57). Catalysed by phosphoribosyl 1,2-cyclic phosphate 1,2-diphosphodiesterase: AOB99_13045.
N-Monomethyl-2-aminoethylphosphonate => Phosphonoacetaldehyde. N-Monomethyl-2-aminoethylphosphonate + Oxygen + H2O <=> Phosphonoacetaldehyde + Methylamine + Hydrogen peroxide (R13384, EC 1.5.3.27). Catalysed by 2-(methylaminoethyl)phosphonate oxidase: AOB99_16855.
2-Aminoethylphosphonate => Phosphonoacetaldehyde. 2-Aminoethylphosphonate + Oxygen + H2O <=> Phosphonoacetaldehyde + Ammonia + Hydrogen peroxide (R13389, EC 1.5.3.27). Catalysed by 2-(methylaminoethyl)phosphonate oxidase: AOB99_16855.
